One subsystem of Lactobacillus johnsonii ATCC 33200 (Tjmoutinho/Lactobacillus), a genome-scale metabolic model of Lactobacillus johnsonii ATCC 33200: 9 reactions and 10 genes.
The model file names no subsystems; reactions are grouped by the subsystem or pathway that their identifiers have in BiGG, VMH, KEGG or MetaCyc, so a group may be only a fragment of its pathway.

1. Succinate-semialdehyde:NADP+ oxidoreductase, EC 1.2.1.16, 1.2.1.79
   H2O + NADP + 4-Oxobutanoate => NADPH + Succinate + 2 H+  (cytosol)
   Genes: 525330_._7_._peg_._1508

2. N-Acetyl-L-aspartate amidohydrolase, EC 3.5.1.15
   H2O + N-Acetyl-L-aspartate <=> Acetate + L-Aspartate  (cytosol)
   Genes: 525330_._7_._peg_._1822 or 525330_._7_._peg_._203

3. L-aspartate:L-glutamine amido-ligase (AMP-forming), EC 6.3.5.4
   H2O + ATP + L-Aspartate + L-Glutamine => PPi + AMP + L-Glutamate + 2 H+ + L-Asparagine  (cytosol)
   Genes: 525330_._7_._peg_._863

4. L-Glutamate:ammonia ligase (ADP-forming), EC 6.3.1.2
   ATP + NH3 + L-Glutamate => ADP + Phosphate + L-Glutamine + H+  (cytosol)
   Genes: 525330_._7_._peg_._1012

5. L-Glutamine amidohydrolase, EC 3.5.1.2, 3.5.1.38, 6.3.5.4
   H2O + L-Glutamine => NH3 + L-Glutamate  (cytosol)
   Genes: 525330_._7_._peg_._499

6. L-Aspartate:2-oxoglutarate aminotransferase, EC 2.6.1.1
   2-Oxoglutarate + L-Aspartate <=> L-Glutamate + Oxaloacetate  (cytosol)
   Genes: 525330_._7_._peg_._1129 or 525330_._7_._peg_._1130

7. L-Aspartate:ammonia ligase (AMP-forming), EC 6.3.1.1, 6.3.5.4
   ATP + NH3 + L-Aspartate => PPi + AMP + 2 H+ + L-Asparagine  (cytosol)
   Genes: 525330_._7_._peg_._1354

8. Succinate-semialdehyde:NAD+ oxidoreductase, EC 1.2.1.16, 1.2.1.24
   H2O + NAD + 4-Oxobutanoate => NADH + Succinate + 2 H+  (cytosol)
   Genes: 525330_._7_._peg_._1508

9. Carbon-dioxide:ammonia ligase (ADP-forming,carbamate-phosphorylating), EC 6.3.4.16, 6.3.4.16-
   H2O + 2 ATP + CO2 + NH3 <=> 2 ADP + Phosphate + 3 H+ + Carbamoylphosphate  (cytosol)
   Genes: 525330_._7_._peg_._758

Subsystem: Alanine, aspartate and glutamate metabolism